Sulfur metabolism in Zea mays
Subsystem of Zea_mays_SEED_model (pascalschlaepferprivate/fba_model_tests), a genome-scale metabolic model of Zea mays. It holds 4 reactions and 3 genes.
The model file names no subsystems; reactions are grouped by the subsystem or pathway that their identifiers have in BiGG, VMH, KEGG or MetaCyc, so a group may be only a fragment of its pathway.

reaction | equation | compartment | EC | gene rule | PMID
rxn00383_x0: Sulfite:oxygen oxidoreductase | H2O + O2 + Sulfite -> H2O2 + Sulfate + H+ | peroxisome_0 | 1.8.3.1 | LOC103642918 [GRMZM2G114739] | -
rxn03983_c0: AMP sulfite glutathione disulfide oxidoreductase adenosine 5 phosphosulfate forming | 2 GSH + APS -> AMP + H+ + Sulfite + Oxidized glutathione | cytosol_0 | 1.8.4.9 | LOC103647705 [GRMZM2G087254] or AC189750.4_FG004 | -
rxn00383_c0: Sulfite:oxygen oxidoreductase | H2O + O2 + Sulfite -> H2O2 + Sulfate + H+ | cytosol_0 | 1.8.3.1 | LOC103642918 [GRMZM2G114739] | -
rxn03983_d0: AMP sulfite glutathione disulfide oxidoreductase adenosine 5 phosphosulfate forming d0 | 2 GSH + APS -> AMP + H+ + Sulfite + Oxidized glutathione | stroma_0 | 1.8.4.9 | LOC103647705 [GRMZM2G087254] or AC189750.4_FG004 | -